Cardiolipin Biosynthesis CL(i-15:0/i-16:0/i-17:0/25:0) (PW545791)

Organism: Mus musculus
Category: Metabolic
Propagated by homology from PW466066

Description
Cardiolipin (CL) is an important component of the inner mitochondrial membrane where it constitutes about 20% of the total lipid composition. It is essential for the optimal function of numerous enzymes that are involved in mitochondrial energy metabolism (Wikipedia). Cardiolipin biosynthesis occurs mainly in the mitochondria, but there also exists an alternative synthesis route for CDP-diacylglycerol that takes place in the endoplasmic reticulum. This second route may supplement this pathway. All membrane-localized enzymes are coloured dark green in the image. First, dihydroxyacetone phosphate (or glycerone phosphate) from glycolysis is used by the cytosolic enzyme glycerol-3-phosphate dehydrogenase [NAD(+)] to synthesize sn-glycerol 3-phosphate. Second, the mitochondrial outer membrane enzyme glycerol-3-phosphate acyltransferase esterifies an acyl-group to the sn-1 position of sn-glycerol 3-phosphate to form 1-acyl-sn-glycerol 3-phosphate (lysophosphatidic acid or LPA). Third, the enzyme 1-acyl-sn-glycerol-3-phosphate acyltransferase converts LPA into phosphatidic acid (PA or 1,2-diacyl-sn-glycerol 3-phosphate) by esterifying an acyl-group to the sn-2 position of the glycerol backbone. PA is then transferred to the inner mitochondrial membrane to continue cardiolipin synthesis. Fourth, magnesium-dependent phosphatidate cytidylyltransferase catalyzes the conversion of PA into CDP-diacylglycerol. Fifth, CDP-diacylglycerol--glycerol-3-phosphate 3-phosphatidyltransferase synthesizes phosphatidylglycerophosphate (PGP). Sixth, phosphatidylglycerophosphatase and protein-tyrosine phosphatase dephosphorylates PGP to form phosphatidylglycerol (PG). Last, cardiolipin synthase catalyzes the synthesis of cardiolipin by transferring a phosphatidyl group from a second CDP-diacylglycerol to PG. It requires a divalent metal cation cofactor.

Reactions among these elements
1. Dihydroxyacetone phosphate + NADH => Glycerol 3-phosphate + NAD; catalysed by Glycerol-3-phosphate dehydrogenase [NAD(+)], cytoplasmic (Gpd1)
2. Isopentadecanoyl-CoA + Glycerol 3-phosphate => Coenzyme A + LysoPA(i-15:0/0:0); catalysed by Glycerol-3-phosphate acyltransferase

Proteins
Glycerol-3-phosphate dehydrogenase [NAD(+)], cytoplasmic (Gpd1, P13707); Glycerol-3-phosphate dehydrogenase [NAD(+)], cytoplasmic (Gpd1, Q5DTS5); 1-Acyl-sn-glycerol-3-phosphate acyltransferase epsilon (Agpat5, Q9D1E8); 1-acyl-sn-glycerol-3-phosphate acyltransferase epsilon (Agpat5, Q8CGN6); Phosphatidate cytidylyltransferase 2 (Cds2, Q99L43); Phosphatidate cytidylyltransferase 2 (Cds2, Q6NSU1); CDP-diacylglycerol--glycerol-3-phosphate 3-phosphatidyltransferase, mitochondrial (Pgs1, Q8BHF7); CDP-diacylglycerol--glycerol-3-phosphate 3-phosphatidyltransferase, mitochondrial (Pgs1, Q8R4R7); Phosphatidylglycerophosphatase and protein-tyrosine phosphatase 1 (Ptpmt1, Q66GT5); Phosphatidylglycerophosphatase and protein-tyrosine phosphatase 1 (Ptpmt1, Q9D622); Glycerol-3-phosphate acyltransferase; Cardiolipin synthase

Genes in the diagram
Gpam, Crls1

Metabolites
CDP-DG(i-15:0/i-16:0); Coenzyme A; Cytidine monophosphate; Cytidine triphosphate; Dihydroxyacetone phosphate; Glycerol 3-phosphate; Hydrogen Ion; Isohexadecanoyl-CoA; Isopentadecanoyl-CoA; LysoPA(i-15:0/0:0); NAD; NADH; PG(16:0/16:0); Phosphate; Pyrophosphate; Water